One subsystem of GCF_000154205.1_ASM15420v1_genomic (zimmmermann-kogadeeva-group/GEMsembler), a genome-scale metabolic model of an organism or community that the file does not name: 7 reactions and 1 gene.

- H2O + Retinol palmitate ⇌ H+ + Palmitate + Retinol in the cytosol. Retinyl-palmitate palmitohydrolase (EC 3.1.1.1), encoded by NZ_DS362239.1_16723_15308.
- H2O + Cocaine ⇌ H+ + Benzoate + Methyl ecgonine in the cytosol. cocaine benzoylhydrolase (EC 3.1.1.1), encoded by NZ_DS362239.1_16723_15308.
- H2O + Lidocaine ⇌ H+ + 2,6-DMA + N,N-Diethylglycine in the cytosol. Lidocaine amidohydrolase (EC 3.1.1.1), encoded by NZ_DS362239.1_16723_15308.
- H2O + Monoethylglycinexylidide ⇌ H+ + 2,6-DMA + N-Ethylglycine in the cytosol. Monoethylglycinexylidide amidohydrolase (EC 3.1.1.1), encoded by NZ_DS362239.1_16723_15308.
- H2O + Capecitabine → CO2 + 5'-Deoxy-5-fluorocytidine + 1-Pentanol in the cytosol. capecitabine hydrolase (EC 3.1.1.1), encoded by NZ_DS362239.1_16723_15308.
- H2O + Irinotecan ⇌ H+ + SN-38 + 1,4'-Bipiperidine-1'-carboxylic acid in the cytosol. rxn12028 (EC 3.1.1.1), encoded by NZ_DS362239.1_16723_15308.
- H2O + NPC ⇌ H+ + SN-38 + 4-Amino-1-piperidinecarboxylic acid in the cytosol. rxn12030 (EC 3.1.1.1), encoded by NZ_DS362239.1_16723_15308.

Subsystem: methylsalicylate degradation